Ether lipid metabolism - Escherichia coli O44:H18 042 (EAEC)
KEGG pathway elo00565
Organism: Escherichia coli O44:H18 042 (EAEC) (Prokaryotes > Bacteria > Enterobacteria > Escherichia)
Genes are placed on KEGG's reference pathway by orthology. The organism may not use every step.
Class: Metabolism > Lipid metabolism

## Reactions
- O-1-Alk-1-enyl-2-acyl-sn-glycero-3-phosphoethanolamine => 1-(1-Alkenyl)-sn-glycero-3-phosphoethanolamine. O-1-Alk-1-enyl-2-acyl-sn-glycero-3-phosphoethanolamine + H2O <=> 1-(1-Alkenyl)-sn-glycero-3-phosphoethanolamine + Carboxylate (R07379, EC 3.1.1.4). Catalysed by phospholipase A1/A2: pldA (EC042_4201).
- 1-Radyl-2-acyl-sn-glycero-3-phosphocholine => 1-Organyl-2-lyso-sn-glycero-3-phosphocholine. 1-Radyl-2-acyl-sn-glycero-3-phosphocholine + H2O <=> 1-Organyl-2-lyso-sn-glycero-3-phosphocholine + Carboxylate (R07387, EC 3.1.1.4). Catalysed by phospholipase A1/A2: pldA.
